AGORA 1.03 Clostridium hathewayi 12489931: Pyrimidine catabolism
Organism: Clostridium hathewayi 12489931
19 reactions and 24 genes.

1. Cytosine Deaminase, EC 3.5.4.1
   cytosine + H2O + H+ → Ammonium + uracil  (cytosol)
   Genes: g.32467.CDS.5314 or g.32467.CDS.217

2. Pyrimidine-Nucleoside Phosphorylase (Uracil), EC 2.4.2.2, 2.4.2.3
   phosphate + Uridine ⇌ alpha-D-Ribose 1-phosphate + uracil  (cytosol)
   Genes: ((g.32467.CDS.4531)) or ((g.32467.CDS.2291 or g.32467.CDS.3096 or g.32467.CDS.1821 or g.32467.CDS.6179 or g.32467.CDS.1517 or g.32467.CDS.2813))

3. pyrimidine nucleoside phosphorylase cytosine
   cytosine + alpha-D-Ribose 1-phosphate ⇌ Cytidine + phosphate  (cytosol)
   Genes: g.32467.CDS.4531

4. Cytidine Deaminase, EC 3.5.4.5
   Cytidine + H2O + H+ → Ammonium + Uridine  (cytosol)
   Genes: ((g.32467.CDS.4452 or g.32467.CDS.1678)) or ((g.32467.CDS.1765))

5. DCMP Deaminase, EC 3.5.4.12
   dCMP + H2O + H+ ⇌ dUMP + Ammonium  (cytosol)
   Genes: g.32467.CDS.2826

6. 5-Nucleotidase (dUMP), EC 3.1.3.5, 3.1.3.89
   dUMP + H2O → Deoxyuridine + phosphate  (cytosol)
   Genes: g.32467.CDS.2779

7. dCTP aminohydrolase (dUMP-forming)
   dCTP + 2 H2O → dUMP + Ammonium + Diphosphate  (cytosol)
   Genes: g.32467.CDS.4452 or g.32467.CDS.1678

8. Dihydropyrimidinase (5, 6-Dihydrouracil), EC 3.5.2.2
   5,6-dihydrouracil + H2O → N-carbamoyl-beta-alaninate + H+  (cytosol)
   Genes: ((g.32467.CDS.3552 or g.32467.CDS.2007)) or ((g.32467.CDS.1922 or g.32467.CDS.3327 or g.32467.CDS.1881))

9. DUTP Diphosphatase, EC 3.6.1.-, 3.6.1.23, 3.6.1.9
   dUTP + H2O → dUMP + H+ + Diphosphate  (cytosol)
   Genes: ((g.32467.CDS.576)) or ((g.32467.CDS.4549))

10. 5-Methylcytosine aminohydrolase
   5-Methylcytosine + H2O + H+ → Ammonium + Thymine  (cytosol)
   Genes: g.32467.CDS.5314 or g.32467.CDS.217

11. 5, 6-Dihydrothymine:NAD+ Oxidoreductase, EC 1.3.1.1
   H+ + NADH + Thymine → 5,6-dihydrothymine + NAD+  (cytosol)
   Genes: g.32467.CDS.886

12. Dihydropyrimidinase (Dihydrothymine), EC 3.5.2.2
   5,6-dihydrothymine + H2O → 3-Ureidoisobutyrate + H+  (cytosol)
   Genes: ((g.32467.CDS.2007 or g.32467.CDS.3552)) or ((g.32467.CDS.1922 or g.32467.CDS.1881 or g.32467.CDS.3327))

13. 5-Nucleotidase (dCMP), EC 3.1.3.5, 3.1.3.89
   dCMP + H2O → Deoxycytidine + phosphate  (cytosol)
   Genes: g.32467.CDS.2779

14. Deoxycytidine Deaminase, EC 3.5.4.5
   Deoxycytidine + H2O + H+ → Deoxyuridine + Ammonium  (cytosol)
   Genes: ((g.32467.CDS.4452 or g.32467.CDS.1678)) or ((g.32467.CDS.1765))

15. 5-Nucleotidase (CMP), EC 3.1.3.5, 3.1.3.91
   CMP + H2O → Cytidine + phosphate  (cytosol)
   Genes: g.32467.CDS.2779

16. 5-Nucleotidase (dTMP), EC 3.1.3.35, 3.1.3.5, 3.1.3.89
   dTMP + H2O → phosphate + Thymidine  (cytosol)
   Genes: g.32467.CDS.2779

17. P1,P4-Bis(5-nucleosyl)-tetraphosphate nucleotidohydrolase
   H2O + P1,P4-Bis(5-uridyl) tetraphosphate; UppppU ⇌ 2 H+ + UMP + UTP  (cytosol)
   Genes: g.32467.CDS.6094 or g.32467.CDS.6151

18. 5-Nucleotidase (UMP), EC 3.1.3.5
   H2O + UMP → phosphate + Uridine  (cytosol)
   Genes: g.32467.CDS.2779

19. 5, 6-Dihydrouracil:NAD+ Oxidoreductase
   5,6-dihydrouracil + NAD+ → H+ + NADH + uracil  (cytosol)
   Genes: g.32467.CDS.886

Genes: g.32467.CDS.5314, g.32467.CDS.217, g.32467.CDS.4452, g.32467.CDS.1678, g.32467.CDS.1765, g.32467.CDS.2826, g.32467.CDS.3552, g.32467.CDS.2007, g.32467.CDS.1922, g.32467.CDS.3327, g.32467.CDS.1881, g.32467.CDS.576, g.32467.CDS.4549, g.32467.CDS.2779, g.32467.CDS.4531, g.32467.CDS.2291, g.32467.CDS.3096, g.32467.CDS.1821, g.32467.CDS.6179, g.32467.CDS.1517, g.32467.CDS.2813, g.32467.CDS.6094, g.32467.CDS.6151, g.32467.CDS.886